A KEGG organism pathway
Organism: Rhodococcus pyridinivorans TG9 (Prokaryotes > Bacteria > Actinomycetota > Rhodococcus)
Projected from a reference pathway through KEGG orthologs, so not all of it need apply to this organism.

[Reactions]
Formamide => Ammonia. Formamide + H2O <=> Formate + Ammonia (R00524, EC 3.5.1.49). Catalysed by formamidase: CEJ39_08595.
3-Cyano-L-alanine => gamma-Glutamyl-beta-cyanoalanine. 3-Cyano-L-alanine + L-Glutamate <=> gamma-Glutamyl-beta-cyanoalanine + H2O (R03970, EC 2.3.2.2). Catalysed by gamma-glutamyltranspeptidase / glutathione hydrolase: CEJ39_04435, ggt (CEJ39_19715).
3-Aminopropiononitrile => gamma-Glutamyl-beta-aminopropiononitrile. 3-Aminopropiononitrile + L-Glutamate <=> gamma-Glutamyl-beta-aminopropiononitrile + H2O (R03971, EC 2.3.2.2). Catalysed by gamma-glutamyltranspeptidase / glutathione hydrolase: CEJ39_04435, ggt.
Dhurrin => (S)-4-Hydroxymandelonitrile. Dhurrin + H2O <=> (S)-4-Hydroxymandelonitrile + beta-D-Glucose (R10035, EC 3.2.1.21). Catalysed by beta-glucosidase: CEJ39_09695.
Glycine <=> L-Serine. 5,10-Methylenetetrahydrofolate + Glycine + H2O <=> Tetrahydrofolate + L-Serine (R00945, EC 2.1.2.1). Catalysed by glycine hydroxymethyltransferase: CEJ39_08335.
Prunasin => Mandelonitrile. Prunasin + H2O <=> Mandelonitrile + D-Glucose (R02558, EC 3.2.1.21). Catalysed by beta-glucosidase: CEJ39_09695.
Amygdalin => Prunasin. Prunasin + D-Glucose <=> Amygdalin + H2O (R02985, EC 3.2.1.21). Catalysed by beta-glucosidase: CEJ39_09695.
Lotaustralin => (2R)-2-Hydroxy-2-methylbutanenitrile. Lotaustralin + H2O <=> (2R)-2-Hydroxy-2-methylbutanenitrile + beta-D-Glucose (R10039, EC 3.2.1.21). Catalysed by beta-glucosidase: CEJ39_09695.
Linamarin => Acetone cyanohydrin. Linamarin + H2O <=> Acetone cyanohydrin + beta-D-Glucose (R10040, EC 3.2.1.21). Catalysed by beta-glucosidase: CEJ39_09695.

The pathway described above: Cyanoamino acid metabolism - Rhodococcus pyridinivorans TG9
KEGG pathway rby00460
Class: Metabolism > Metabolism of other amino acids
